One subsystem of blankName (saracardoso/Metabolic_Models), a genome-scale metabolic model of Homo sapiens: 6 reactions and 3 genes.

- H2O + thiamin-PP → H+ + Pi + thiamin-P in the mitochondria. MAR08744, encoded by NTPCR. KEGG R00615; MetaNetX MNXR104756. Closed in the default model.
- ATP + thiamin → AMP + H+ + thiamin-PP in the cytosol. MAR04204 (EC 2.7.6.2), encoded by TPK1. Rhea 11577, 11576; KEGG R00619; MetaNetX MNXR104886.
- ATP + thiamin-PP → ADP + thiamin-PPP in the cytosol. MAR04206 (EC 2.7.6.2), encoded by TPK1. Rhea 11241, 11240; KEGG R00616; MetaNetX MNXR104888. Closed in the default model.
- H2O + thiamin-PPP → H+ + Pi + thiamin-PP in the cytosol. MAR04207 (EC 3.6.1.28), encoded by THTPA. Rhea 11745, 11744; KEGG R00618; MetaNetX MNXR104825. Closed in the default model.
- H2O + thiamin-PP → H+ + Pi + thiamin-P in the cytosol. MAR04208 (EC 3.6.1.15), encoded by NTPCR. KEGG R00615; MetaNetX MNXR104756. Closed in the default model.
- H2O + thiamin-P → Pi + thiamin in the cytosol. MAR08748, no gene assigned. KEGG R02135; MetaNetX MNXR104823.

Genes: TPK1, THTPA, NTPCR

Subsystem: Thiamine metabolism